Gut microbiome atlas model msp_0520c: Phosphonate and phosphinate metabolism
Organism: Bacteroides gallinarum (metagenomic species pangenome msp_0520c)
4 reactions.
The model file names no subsystems; reactions are grouped by the subsystem or pathway that their identifiers have in BiGG, VMH, KEGG or MetaCyc, so a group may be only a fragment of its pathway.

- Phosphoenolpyruvate → H+ + 3-Phosphonopyruvate in the cytosol. Phosphoenolpyruvate 2,3-phosphonomutase (EC 5.4.2.9), no gene assigned.
- Pyruvate + Ciliatine ⇌ L-Alanine + Phosphonoacetaldehyde in the cytosol. (2-Aminoethyl)phosphonate:pyruvate aminotransferase (EC 2.6.1.37), no gene assigned.
- H2O + Phosphonoacetaldehyde → Phosphate + Acetaldehyde in the cytosol. 2-Phosphonoacetaldehyde phosphonohydrolase (EC 3.11.1.1), no gene assigned.
- Acetyl-CoA + Demethylphosphinothricin ⇌ CoA + N-Adpt in the cytosol. acetyl-CoA:demethylphosphinothricin N-acetyltransferase (EC 2.3.1.-, 2.3.1.183), no gene assigned.